A KEGG organism pathway
Organism: Streptomyces sp. RPA4-2 (Prokaryotes > Bacteria > Actinomycetota > Streptomyces) (part 1 of 2)
Derived from the reference map by orthology, which does not show that the pathway is active here.

## Reaction sequence 1
Step 1: Cob(II)yrinate a,c diamide => Adenosyl cobyrinate a,c diamide. 2 ATP + 2 Cob(II)yrinate a,c diamide + [Reduced NADPH---hemoprotein reductase] <=> 2 Triphosphate + 2 Adenosyl cobyrinate a,c diamide + [Oxidized NADPH---hemoprotein reductase] (R12184, EC 2.5.1.17). Catalysed by cob(I)alamin adenosyltransferase: HEP85_27440; cob(I)alamin adenosyltransferase: cobO (HEP85_10275).
Step 2: Adenosyl cobyrinate a,c diamide => Adenosyl cobyrinate hexaamide. Adenosyl cobyrinate a,c diamide + 4 L-Glutamine + 4 ATP + 4 H2O <=> Adenosyl cobyrinate hexaamide + 4 L-Glutamate + 4 Orthophosphate + 4 ADP (R05225, EC 6.3.5.10). Catalysed by adenosylcobyric acid synthase: HEP85_10260.
Step 3: Adenosyl cobyrinate hexaamide => Adenosyl cobinamide. ATP + Adenosyl cobyrinate hexaamide + (R)-1-Aminopropan-2-ol <=> ADP + Orthophosphate + Adenosyl cobinamide (R07302, EC 6.3.1.10). Catalysed by adenosylcobinamide-phosphate synthase: HEP85_10255.
Step 4: Adenosyl cobinamide => Adenosyl cobinamide phosphate. Adenosyl cobinamide + ATP <=> Adenosyl cobinamide phosphate + ADP (R05221, EC 2.7.1.156). Catalysed by adenosylcobinamide kinase / adenosylcobinamide-phosphate guanylyltransferase: HEP85_12110. Alternatively: Adenosyl cobinamide + GTP <=> Adenosyl cobinamide phosphate + GDP (R06558, EC 2.7.1.156). Catalysed by adenosylcobinamide kinase / adenosylcobinamide-phosphate guanylyltransferase: HEP85_12110.
- Alternative to steps 3-4: Adenosyl cobyrinate hexaamide => Adenosyl cobinamide phosphate. Adenosyl cobyrinate hexaamide + D-1-Aminopropan-2-ol O-phosphate + ATP <=> Adenosyl cobinamide phosphate + ADP + Orthophosphate (R06529, EC 6.3.1.10). Catalysed by adenosylcobinamide-phosphate synthase: HEP85_10255.
Step 5: Adenosyl cobinamide phosphate => Adenosine-GDP-cobinamide. Adenosyl cobinamide phosphate + GTP <=> Adenosine-GDP-cobinamide + Diphosphate (R05222, EC 2.7.7.62). Catalysed by adenosylcobinamide kinase / adenosylcobinamide-phosphate guanylyltransferase: HEP85_12110.
Step 6: New starting compound: Dimethylbenzimidazole => N1-(5-Phospho-alpha-D-ribosyl)-5,6-dimethylbenzimidazole. Nicotinate D-ribonucleotide + Dimethylbenzimidazole <=> Nicotinate + N1-(5-Phospho-alpha-D-ribosyl)-5,6-dimethylbenzimidazole + H+ (R04148, EC 2.4.2.21). Catalysed by nicotinate-nucleotide--dimethylbenzimidazole phosphoribosyltransferase: cobT (HEP85_08520).
Step 7: N1-(5-Phospho-alpha-D-ribosyl)-5,6-dimethylbenzimidazole => alpha-Ribazole. N1-(5-Phospho-alpha-D-ribosyl)-5,6-dimethylbenzimidazole + H2O <=> alpha-Ribazole + Orthophosphate (R04594, EC 3.1.3.73). Catalysed by alpha-ribazole phosphatase: HEP85_40275; ribonuclease H / adenosylcobalamin/alpha-ribazole phosphatase: HEP85_12775.
Step 8: Adenosine-GDP-cobinamide + alpha-Ribazole => Cobamide coenzyme. Cobamide coenzyme + GMP <=> Adenosine-GDP-cobinamide + alpha-Ribazole (R05223, EC 2.7.8.26). Catalysed by adenosylcobinamide-GDP ribazoletransferase: HEP85_12140.

## Reaction sequence 2
Step 1: L-Glutamyl-tRNA(Glu) => (S)-4-Amino-5-oxopentanoate. L-Glutamyl-tRNA(Glu) + NADPH + H+ <=> (S)-4-Amino-5-oxopentanoate + tRNA(Glu) + NADP+ (R04109, EC 1.2.1.70). Catalysed by glutamyl-tRNA reductase: HEP85_23070.
Step 2: (S)-4-Amino-5-oxopentanoate => 5-Aminolevulinate. 5-Aminolevulinate <=> (S)-4-Amino-5-oxopentanoate (R02272, EC 5.4.3.8). Catalysed by glutamate-1-semialdehyde 2,1-aminomutase: hemL (HEP85_23250).
Step 3: 5-Aminolevulinate => Porphobilinogen. 2 5-Aminolevulinate <=> Porphobilinogen + 2 H2O (R00036, EC 4.2.1.24). Catalysed by porphobilinogen synthase: hemB (HEP85_23085).
Step 4: Porphobilinogen => Hydroxymethylbilane. 4 Porphobilinogen + H2O <=> Hydroxymethylbilane + 4 Ammonia (R00084, EC 2.5.1.61). Catalysed by hydroxymethylbilane synthase: hemC (HEP85_15320), hemC (HEP85_23075).
Step 5: Hydroxymethylbilane => Uroporphyrinogen III. Hydroxymethylbilane <=> Uroporphyrinogen III + H2O (R03165, EC 4.2.1.75). Catalysed by uroporphyrinogen-III synthase: HEP85_16335; uroporphyrinogen III methyltransferase / synthase: HEP85_23080.
Step 6: Uroporphyrinogen III => Precorrin 2. 2 S-Adenosyl-L-methionine + Uroporphyrinogen III <=> 2 S-Adenosyl-L-homocysteine + Precorrin 2 (R03194, EC 2.1.1.107). Catalysed by uroporphyrin-III C-methyltransferase / precorrin-2 dehydrogenase / sirohydrochlorin ferrochelatase: cobA (HEP85_08515); uroporphyrinogen III methyltransferase / synthase: HEP85_23080.
Step 7: Precorrin 2 => Sirohydrochlorin. Precorrin 2 + NAD+ <=> Sirohydrochlorin + NADH + H+ (R03947, EC 1.3.1.76). Catalysed by uroporphyrin-III C-methyltransferase / precorrin-2 dehydrogenase / sirohydrochlorin ferrochelatase: cobA.
Step 8: Sirohydrochlorin => Siroheme. Siroheme + 2 H+ <=> Fe2+ + Sirohydrochlorin (R02864, EC 4.99.1.4). Catalysed by uroporphyrin-III C-methyltransferase / precorrin-2 dehydrogenase / sirohydrochlorin ferrochelatase: cobA.

## Reaction sequence 3
Step 1: UMP <=> UDP. ATP + UMP <=> ADP + UDP (R00158, EC 2.7.4.22). Catalysed by uridylate kinase: pyrH (HEP85_28670).
Step 2: UDP <=> UTP. ATP + UDP <=> ADP + UTP (R00156, EC 2.7.4.6). Catalysed by nucleoside-diphosphate kinase: ndk (HEP85_14435).
Step 3: UTP => CTP. ATP + UTP + Ammonia <=> ADP + Orthophosphate + CTP (R00571, EC 6.3.4.2). Catalysed by CTP synthase: HEP85_09805. Alternatively: ATP + UTP + L-Glutamine + H2O <=> ADP + Orthophosphate + CTP + L-Glutamate (R00573, EC 6.3.4.2). Catalysed by CTP synthase: HEP85_09805.
Step 4: CTP <=> CDP. ATP + CDP <=> ADP + CTP (R00570, EC 2.7.4.6). Catalysed by nucleoside-diphosphate kinase: ndk.

## Reaction sequence 4
Step 1: L-Valine <=> 3-Methyl-2-oxobutanoic acid. L-Valine + 2-Oxoglutarate <=> 3-Methyl-2-oxobutanoic acid + L-Glutamate (R01214, EC 2.6.1.42). Catalysed by branched-chain amino acid aminotransferase: HEP85_08450, HEP85_28155.
Step 2: 3-Methyl-2-oxobutanoic acid => 2-Dehydropantoate. 5,10-Methylenetetrahydrofolate + 3-Methyl-2-oxobutanoic acid + H2O <=> Tetrahydrofolate + 2-Dehydropantoate (R01226, EC 2.1.2.11). Catalysed by 3-methyl-2-oxobutanoate hydroxymethyltransferase: panB (HEP85_12510).
Step 3: 2-Dehydropantoate => (R)-Pantoate. (R)-Pantoate + NADP+ <=> 2-Dehydropantoate + NADPH + H+ (R02472, EC 1.1.1.169). Catalysed by 2-dehydropantoate 2-reductase: HEP85_13065, HEP85_30520, HEP85_32170.
Step 4: New starting compound: L-Aspartate => beta-Alanine. L-Aspartate <=> beta-Alanine + CO2 (R00489, EC 4.1.1.11). Catalysed by aspartate 1-decarboxylase: panD (HEP85_33865).
Step 5: (R)-Pantoate + beta-Alanine => Pantothenate. ATP + (R)-Pantoate + beta-Alanine <=> AMP + Diphosphate + Pantothenate (R02473, EC 6.3.2.1). Catalysed by pantoate--beta-alanine ligase: panC (HEP85_22790).

## Reaction sequence 5
Step 1: Pantothenate => D-4'-Phosphopantothenate. ATP + Pantothenate <=> ADP + D-4'-Phosphopantothenate (R03018, EC 2.7.1.33). Catalysed by type I pantothenate kinase: coaA (HEP85_24135); type III pantothenate kinase: HEP85_22805.
Step 2: D-4'-Phosphopantothenate => (R)-4'-Phosphopantothenoyl-L-cysteine. CTP + D-4'-Phosphopantothenate + L-Cysteine <=> CMP + Diphosphate + (R)-4'-Phosphopantothenoyl-L-cysteine (R04231, EC 6.3.2.5). Catalysed by phosphopantothenoylcysteine decarboxylase / phosphopantothenate---cysteine ligase: coaBC (HEP85_08110).
Step 3: (R)-4'-Phosphopantothenoyl-L-cysteine => Pantetheine 4'-phosphate. (R)-4'-Phosphopantothenoyl-L-cysteine <=> Pantetheine 4'-phosphate + CO2 (R03269, EC 4.1.1.36). Catalysed by phosphopantothenoylcysteine decarboxylase / phosphopantothenate---cysteine ligase: coaBC.
Step 4: Pantetheine 4'-phosphate => Dephospho-CoA. ATP + Pantetheine 4'-phosphate <=> Diphosphate + Dephospho-CoA (R03035, EC 2.7.7.3). Catalysed by pantetheine-phosphate adenylyltransferase: coaD (HEP85_28435).
Step 5: Dephospho-CoA => CoA. ATP + Dephospho-CoA <=> ADP + CoA (R00130, EC 2.7.1.24). Catalysed by dephospho-CoA kinase: coaE (HEP85_11135).

## Reaction sequence 6
Step 1: Pimeloyl-[acyl-carrier protein] => 8-Amino-7-oxononanoate. Pimeloyl-[acyl-carrier protein] + L-Alanine <=> 8-Amino-7-oxononanoate + Acyl-carrier protein + CO2 (R10124, EC 2.3.1.47). Catalysed by 8-amino-7-oxononanoate synthase: HEP85_07015, HEP85_19970.
Step 2: New starting compound: Pimeloyl-CoA => 8-Amino-7-oxononanoate. Pimeloyl-CoA + L-Alanine <=> 8-Amino-7-oxononanoate + CoA + CO2 (R03210, EC 2.3.1.47). Catalysed by 8-amino-7-oxononanoate synthase: HEP85_07015, HEP85_19970.
Step 3: 8-Amino-7-oxononanoate => 7,8-Diaminononanoate. S-Adenosyl-L-methionine + 8-Amino-7-oxononanoate <=> S-Adenosyl-4-methylthio-2-oxobutanoate + 7,8-Diaminononanoate (R03231, EC 2.6.1.62). Catalysed by adenosylmethionine---8-amino-7-oxononanoate aminotransferase: HEP85_07025.
Step 4: 7,8-Diaminononanoate => Dethiobiotin. ATP + 7,8-Diaminononanoate + CO2 <=> ADP + Orthophosphate + Dethiobiotin (R03182, EC 6.3.3.3). Catalysed by dethiobiotin synthetase: bioD (HEP85_07030).
Step 5: Dethiobiotin => Biotin. Dethiobiotin + Sulfur donor + 2 S-Adenosyl-L-methionine + 2 e- + 2 H+ <=> Biotin + 2 L-Methionine + 2 5'-Deoxyadenosine (R01078, EC 2.8.1.6). Catalysed by biotin synthase: bioB (HEP85_07020).

## Reaction sequence 7
Step 1: IMP => N6-(1,2-Dicarboxyethyl)-AMP. GTP + IMP + L-Aspartate <=> GDP + Orthophosphate + N6-(1,2-Dicarboxyethyl)-AMP (R01135, EC 6.3.4.4). Catalysed by adenylosuccinate synthase: HEP85_22130.
Step 2: N6-(1,2-Dicarboxyethyl)-AMP => AMP. N6-(1,2-Dicarboxyethyl)-AMP <=> Fumarate + AMP (R01083, EC 4.3.2.2). Catalysed by adenylosuccinate lyase: purB (HEP85_07085).
Step 3: AMP => ADP. ATP + AMP <=> 2 ADP (R00127, EC 2.7.4.3). Catalysed by adenylate kinase: HEP85_24065.
Step 4: ADP => ATP. ATP + NDP <=> ADP + Nucleoside triphosphate (R00331, EC 2.7.4.6). Catalysed by nucleoside-diphosphate kinase: ndk.

## Reaction sequence 8
Step 1: Octanoyl-[acp] => [Lipoyl-carrier protein E2]-N6-octanoyl-L-lysine. Octanoyl-[acp] + Lipoyl-carrier protein E2 <=> [Lipoyl-carrier protein E2]-N6-octanoyl-L-lysine + Acyl-carrier protein (R12427, EC 2.3.1.181). Catalysed by lipoyl(octanoyl) transferase: lipB (HEP85_12210).
Step 2: [Lipoyl-carrier protein E2]-N6-octanoyl-L-lysine => Enzyme N6-(dihydrolipoyl)lysine. [Lipoyl-carrier protein E2]-N6-octanoyl-L-lysine + [Fe-S] cluster scaffold protein carrying a [4Fe-4S]2+ cluster + 2 S-Adenosyl-L-methionine + 2 Reduced [2Fe-2S] ferredoxin + 8 H+ <=> Enzyme N6-(dihydrolipoyl)lysine + [Fe-S] cluster scaffold protein + 2 Hydrogen sulfide + 4 Fe2+ + 2 L-Methionine + 2 5'-Deoxyadenosine + 2 Oxidized [2Fe-2S] ferredoxin (R12423, EC 2.8.1.8). Catalysed by lipoyl synthase: lipA (HEP85_12215).
Step 3: From the substrate of step 1: Octanoyl-[acp] => [Glycine cleavage system H]-N6-octanoyl-L-lysine. Octanoyl-[acp] + Glycine cleavage system H <=> [Glycine cleavage system H]-N6-octanoyl-L-lysine + Acyl-carrier protein (R12428, EC 2.3.1.181). Catalysed by lipoyl(octanoyl) transferase: lipB.
Step 4: [Glycine cleavage system H]-N6-octanoyl-L-lysine => Dihydrolipoylprotein. [Glycine cleavage system H]-N6-octanoyl-L-lysine + [Fe-S] cluster scaffold protein carrying a [4Fe-4S]2+ cluster + 2 S-Adenosyl-L-methionine + 2 Reduced [2Fe-2S] ferredoxin + 8 H+ <=> Dihydrolipoylprotein + [Fe-S] cluster scaffold protein + 2 Hydrogen sulfide + 4 Fe2+ + 2 L-Methionine + 2 5'-Deoxyadenosine + 2 Oxidized [2Fe-2S] ferredoxin (R12424, EC 2.8.1.8). Catalysed by lipoyl synthase: lipA.

## Reaction sequence 9 (genes listed for only part of it)
Step 1: Uroporphyrinogen III => Precorrin 2. Reaction R03194 (cobA, HEP85_23080), as in step 6 of reaction sequence 2.
Step 2: Precorrin 2 => Sirohydrochlorin. Reaction R03947 (cobA), as in step 7 of reaction sequence 2.
Step 3: Sirohydrochlorin => Cobalt-sirohydrochlorin. Sirohydrochlorin + Cobalt ion <=> Cobalt-sirohydrochlorin + 2 H+ (R05807, EC 4.99.1.3). Catalysed by sirohydrochlorin cobaltochelatase: HEP85_10315.
Step 4: Cobalt-sirohydrochlorin => Cobalt-factor III. Cobalt-sirohydrochlorin + S-Adenosyl-L-methionine <=> Cobalt-factor III + S-Adenosyl-L-homocysteine (R05808, EC 2.1.1.151). Catalysed by precorrin-2/cobalt-factor-2 C20-methyltransferase: cobI (HEP85_10285).
Step 5: Cobalt-factor III => Cobalt-precorrin 4. S-Adenosyl-L-methionine + Cobalt-factor III + Reduced acceptor <=> S-Adenosyl-L-homocysteine + Cobalt-precorrin 4 + Acceptor (R11580, EC 2.1.1.272). Catalysed by cobalt-precorrin 5A hydrolase / cobalt-factor III methyltransferase / precorrin-3B C17-methyltransferase: cobJ (HEP85_10305).
Step 6: Cobalt-precorrin 4 => Cobalt-precorrin 5A. Cobalt-precorrin 4 + S-Adenosyl-L-methionine <=> Cobalt-precorrin 5A + S-Adenosyl-L-homocysteine (R05810, EC 2.1.1.271). Catalysed by precorrin-4/cobalt-precorrin-4 C11-methyltransferase: cobM (HEP85_10295).
Step 7: Cobalt-precorrin 5A => Cobalt-precorrin 5B. Cobalt-precorrin 5A + H2O <=> Cobalt-precorrin 5B + Acetaldehyde (R07772, EC 3.7.1.12). Catalysed by cobalt-precorrin 5A hydrolase / cobalt-factor III methyltransferase / precorrin-3B C17-methyltransferase: cobJ.
Step 8: Cobalt-precorrin 5B => Cobalt-precorrin 6. Reaction R07773. No gene is listed for this step.
Step 9: Cobalt-precorrin 6 => Cobalt-dihydro-precorrin 6. Cobalt-precorrin 6 + NADH + H+ <=> Cobalt-dihydro-precorrin 6 + NAD+ (R05812, EC 1.3.1.106). Catalysed by precorrin-6A/cobalt-precorrin-6A reductase: HEP85_33605.
Step 10: Cobalt-dihydro-precorrin 6 => Cobalt-precorrin 7. Cobalt-dihydro-precorrin 6 + S-Adenosyl-L-methionine <=> Cobalt-precorrin 7 + S-Adenosyl-L-homocysteine + CO2 (R07774, EC 2.1.1.196). Catalysed by precorrin-6B C5,15-methyltransferase / cobalt-precorrin-6B C5,C15-methyltransferase: cbiE (HEP85_08525), cbiE (HEP85_10300).
Step 11: Cobalt-precorrin 7 => Cobalt-precorrin 8. Cobalt-precorrin 7 + S-Adenosyl-L-methionine <=> Cobalt-precorrin 8 + S-Adenosyl-L-homocysteine (R07775, EC 2.1.1.289). Catalysed by precorrin-6B C5,15-methyltransferase / cobalt-precorrin-6B C5,C15-methyltransferase: cbiE.
Step 12: Cobalt-precorrin 8 <=> Cobyrinate (R05814, EC 5.4.99.60). Catalysed by precorrin-8X/cobalt-precorrin-8 methylmutase: HEP85_10310.
Step 13: Cobyrinate => Cob(II)yrinate a,c diamide. Cobyrinate + 2 L-Glutamine + 2 ATP + 2 H2O <=> Cob(II)yrinate a,c diamide + 2 L-Glutamate + 2 ADP + 2 Orthophosphate (R05815, EC 6.3.5.11). Catalysed by cobyrinic acid a,c-diamide synthase: HEP85_10280.

## Reaction sequence 10 (genes listed for only part of it)
Step 1: Uroporphyrinogen III => Precorrin 2. Reaction R03194 (cobA, HEP85_23080), as in step 6 of reaction sequence 2.
Step 2: Precorrin 2 => Precorrin 3A. S-Adenosyl-L-methionine + Precorrin 2 <=> S-Adenosyl-L-homocysteine + Precorrin 3A + H+ (R03948, EC 2.1.1.130). Catalysed by precorrin-2/cobalt-factor-2 C20-methyltransferase: cobI.
Step 3: Precorrin 3A => Precorrin 3B. Reaction R05217. No gene is listed for this step.
Step 4: Precorrin 3B => Precorrin 4. S-Adenosyl-L-methionine + Precorrin 3B <=> S-Adenosyl-L-homocysteine + Precorrin 4 (R05180, EC 2.1.1.131). Catalysed by cobalt-precorrin 5A hydrolase / cobalt-factor III methyltransferase / precorrin-3B C17-methyltransferase: cobJ.
Step 5: Precorrin 4 => Precorrin 5. S-Adenosyl-L-methionine + Precorrin 4 <=> S-Adenosyl-L-homocysteine + Precorrin 5 (R05181, EC 2.1.1.133). Catalysed by precorrin-4/cobalt-precorrin-4 C11-methyltransferase: cobM.
Step 6: Precorrin 5 => Precorrin 6X. Precorrin 6X + Acetate + S-Adenosyl-L-homocysteine <=> Precorrin 5 + S-Adenosyl-L-methionine + H2O (R05219, EC 2.1.1.152). Catalysed by precorrin-6A synthase: cobF (HEP85_33610).
Step 7: Precorrin 6X => Precorrin 6Y. Precorrin 6Y + NADP+ <=> Precorrin 6X + NADPH + H+ (R05150, EC 1.3.1.54). Catalysed by precorrin-6A/cobalt-precorrin-6A reductase: HEP85_33605.
Step 8: Precorrin 6Y => Precorrin 8X. 2 S-Adenosyl-L-methionine + Precorrin 6Y <=> 2 S-Adenosyl-L-homocysteine + Precorrin 8X + CO2 (R05149, EC 2.1.1.132). Catalysed by precorrin-6B C5,15-methyltransferase / cobalt-precorrin-6B C5,C15-methyltransferase: cbiE.
Step 9: Precorrin 8X <=> Hydrogenobyrinate (R05177, EC 5.4.99.61). Catalysed by precorrin-8X/cobalt-precorrin-8 methylmutase: HEP85_10310.
Step 10: Hydrogenobyrinate => Hydrogenobyrinate a,c diamide. Hydrogenobyrinate + 2 L-Glutamine + 2 ATP + 2 H2O <=> Hydrogenobyrinate a,c diamide + 2 Orthophosphate + 2 L-Glutamate + 2 ADP (R05224, EC 6.3.5.9). Catalysed by cobyrinic acid a,c-diamide synthase: HEP85_10280.
Step 11: Hydrogenobyrinate a,c diamide => Cob(II)yrinate a,c diamide. Hydrogenobyrinate a,c diamide + Cobalt ion + ATP + H2O <=> Cob(II)yrinate a,c diamide + Orthophosphate + ADP + H+ (R05227, EC 6.6.1.2). Catalysed by cobaltochelatase CobN: cobN (HEP85_10265).

## Reaction sequence 11 (genes listed for only part of it)
Step 1: L-Glutamate => L-Glutamyl-tRNA(Glu). tRNA(Glu) + L-Glutamate + ATP <=> L-Glutamyl-tRNA(Glu) + Diphosphate + AMP (R05578, EC 6.1.1.17). Catalysed by glutamyl-tRNA synthetase: gltX (HEP85_28285).
Step 2: L-Glutamyl-tRNA(Glu) => (S)-4-Amino-5-oxopentanoate. Reaction R04109 (HEP85_23070), as in step 1 of reaction sequence 2.
Step 3: (S)-4-Amino-5-oxopentanoate => 5-Aminolevulinate. Reaction R02272 (hemL), as in step 2 of reaction sequence 2.
Step 4: 5-Aminolevulinate => Porphobilinogen. Reaction R00036 (hemB), as in step 3 of reaction sequence 2.
Step 5: Porphobilinogen => Hydroxymethylbilane. Reaction R00084 (hemC), as in step 4 of reaction sequence 2.
Step 6: Hydroxymethylbilane => Uroporphyrinogen III. Reaction R03165 (HEP85_16335, HEP85_23080), as in step 5 of reaction sequence 2.
Step 7: Uroporphyrinogen III => Coproporphyrinogen III. Uroporphyrinogen III <=> Coproporphyrinogen III + 4 CO2 (R03197, EC 4.1.1.37). Catalysed by uroporphyrinogen decarboxylase: hemE (HEP85_30160).
Step 8: Coproporphyrinogen III => Protoporphyrinogen IX. Coproporphyrinogen III + 2 S-Adenosyl-L-methionine <=> Protoporphyrinogen IX + 2 CO2 + 2 L-Methionine + 2 5'-Deoxyadenosine (R06895, EC 1.3.98.3). Catalysed by oxygen-independent coproporphyrinogen III oxidase: HEP85_43085.
Step 9: Protoporphyrinogen IX => Protoporphyrin. Protoporphyrinogen IX + 3 Oxygen <=> Protoporphyrin + 3 Hydrogen peroxide (R03222, EC 1.3.3.4). Catalysed by protoporphyrinogen/coproporphyrinogen III oxidase: hemG (HEP85_30185).
Step 10: Protoporphyrin => Heme. Reaction R00310. No gene is listed for this step.

## Reaction sequence 12 (genes listed for only part of it)
Step 1: L-Glutamyl-tRNA(Glu) => (S)-4-Amino-5-oxopentanoate. Reaction R04109 (HEP85_23070), as in step 1 of reaction sequence 2.
Step 2: (S)-4-Amino-5-oxopentanoate => 5-Aminolevulinate. Reaction R02272 (hemL), as in step 2 of reaction sequence 2.
Step 3: 5-Aminolevulinate => Porphobilinogen. Reaction R00036 (hemB), as in step 3 of reaction sequence 2.
Step 4: Porphobilinogen => Hydroxymethylbilane. Reaction R00084 (hemC), as in step 4 of reaction sequence 2.
Step 5: Hydroxymethylbilane => Uroporphyrinogen III. Reaction R03165 (HEP85_16335, HEP85_23080), as in step 5 of reaction sequence 2.
Step 6: Uroporphyrinogen III => Coproporphyrinogen III. Reaction R03197 (hemE), as in step 7 of reaction sequence 11.
Step 7: Coproporphyrinogen III => Coproporphyrin III. Coproporphyrinogen III + 3 Oxygen <=> Coproporphyrin III + 3 Hydrogen peroxide (R04178, EC 1.3.3.15). Catalysed by protoporphyrinogen/coproporphyrinogen III oxidase: hemG.
Step 8: Coproporphyrin III => Fe-coproporphyrin III. Reaction R11329. No gene is listed for this step.
Step 9: Fe-coproporphyrin III => Heme. Fe-coproporphyrin III + 2 Hydrogen peroxide <=> Heme + 2 CO2 + 4 H2O (R11522, EC 1.3.98.5). Catalysed by hydrogen peroxide-dependent heme synthase: hemQ (HEP85_30190).

## Reaction sequence 13 (genes listed for only part of it)
Step 1: GTP => 2,5-Diamino-6-(5-phospho-D-ribosylamino)pyrimidin-4(3H)-one. GTP + 4 H2O <=> Formate + 2,5-Diamino-6-(5-phospho-D-ribosylamino)pyrimidin-4(3H)-one + 2 Orthophosphate (R00425, EC 3.5.4.25). Catalysed by GTP cyclohydrolase II: ribA (HEP85_19615), ribA (HEP85_32650); 3,4-dihydroxy 2-butanone 4-phosphate synthase / GTP cyclohydrolase II: HEP85_07960.
Step 2: 2,5-Diamino-6-(5-phospho-D-ribosylamino)pyrimidin-4(3H)-one => 5-Amino-6-(5'-phosphoribosylamino)uracil. Reaction R03459. No gene is listed for this step.
Step 3: 5-Amino-6-(5'-phosphoribosylamino)uracil => 5-Amino-6-(5'-phospho-D-ribitylamino)uracil. Reaction R03458. No gene is listed for this step.
Step 4: 5-Amino-6-(5'-phospho-D-ribitylamino)uracil => 5-Amino-6-(1-D-ribitylamino)uracil. Reaction R07280. No gene is listed for this step.
Step 5: New starting compound: D-Ribulose 5-phosphate => L-3,4-Dihydroxybutan-2-one 4-phosphate. D-Ribulose 5-phosphate <=> L-3,4-Dihydroxybutan-2-one 4-phosphate + Formate (R07281, EC 4.1.99.12). Catalysed by 3,4-dihydroxy 2-butanone 4-phosphate synthase: ribB (HEP85_42630); 3,4-dihydroxy 2-butanone 4-phosphate synthase / GTP cyclohydrolase II: HEP85_07960.
Step 6: 5-Amino-6-(1-D-ribitylamino)uracil + L-3,4-Dihydroxybutan-2-one 4-phosphate => 6,7-Dimethyl-8-(D-ribityl)lumazine. 5-Amino-6-(1-D-ribitylamino)uracil + L-3,4-Dihydroxybutan-2-one 4-phosphate <=> 6,7-Dimethyl-8-(D-ribityl)lumazine + 2 H2O + Orthophosphate (R04457, EC 2.5.1.78). Catalysed by 6,7-dimethyl-8-ribityllumazine synthase: ribH (HEP85_07955).
Step 7: 6,7-Dimethyl-8-(D-ribityl)lumazine => Riboflavin. 2 6,7-Dimethyl-8-(D-ribityl)lumazine <=> Riboflavin + 5-Amino-6-(1-D-ribitylamino)uracil (R00066, EC 2.5.1.9). Catalysed by riboflavin synthase: HEP85_07970.
Step 8: Riboflavin => FMN. ATP + Riboflavin <=> ADP + FMN (R00549, EC 2.7.1.26). Catalysed by riboflavin kinase / FMN adenylyltransferase: HEP85_29020.
Step 9: FMN => FAD. ATP + FMN <=> Diphosphate + FAD (R00161, EC 2.7.7.2). Catalysed by riboflavin kinase / FMN adenylyltransferase: HEP85_29020.

## Reaction sequence 14
Step 1: L-Glutamine => Carbamoyl phosphate. 2 ATP + L-Glutamine + HCO3- + H2O <=> 2 ADP + Orthophosphate + L-Glutamate + Carbamoyl phosphate (R00575, EC 6.3.5.5). Catalysed by carbamoyl-phosphate synthase large subunit: carB (HEP85_08140); carbamoyl-phosphate synthase small subunit: carA (HEP85_08145).

This pathway is Biosynthesis of cofactors - Streptomyces sp. RPA4-2.
KEGG pathway srpz01240
Class: Pathway map
